Pathway: Metabolic pathways - Pan troglodytes (chimpanzee) (part 9 of 14)
KEGG pathway ptr01100
Organism: Pan troglodytes (chimpanzee) (Eukaryotes > Animals > Mammals > Primates)
Projected from a reference pathway through KEGG orthologs, so not all of it need apply to this organism.

## Further reactions
* 2-Oxobutanoate <=> 2-(alpha-Hydroxypropyl)thiamine diphosphate. 2-Oxobutanoate + Thiamin diphosphate <=> 2-(alpha-Hydroxypropyl)thiamine diphosphate + CO2 (R10996, EC 1.2.4.4). Catalysed by 2-oxoisovalerate dehydrogenase E1 component subunit alpha: BCKDHA; 2-oxoisovalerate dehydrogenase E1 component subunit beta: BCKDHB.
* 2-(alpha-Hydroxypropyl)thiamine diphosphate <=> Enzyme N6-(S-propyldihydrolipoyl)lysine. 2-(alpha-Hydroxypropyl)thiamine diphosphate + Enzyme N6-(lipoyl)lysine <=> Enzyme N6-(S-propyldihydrolipoyl)lysine + Thiamin diphosphate (R10997, EC 1.2.4.4). Catalysed by 2-oxoisovalerate dehydrogenase E1 component subunit alpha: BCKDHA; 2-oxoisovalerate dehydrogenase E1 component subunit beta: BCKDHB.
* (S)-3-Methyl-2-oxopentanoic acid <=> [Dihydrolipoyllysine-residue (2-methylpropanoyl)transferase] S-(2-methylbutanoyl)dihydrolipoyllysine. (S)-3-Methyl-2-oxopentanoic acid + Enzyme N6-(lipoyl)lysine <=> [Dihydrolipoyllysine-residue (2-methylpropanoyl)transferase] S-(2-methylbutanoyl)dihydrolipoyllysine + CO2 (R04225, EC 1.2.4.4). Catalysed by 2-oxoisovalerate dehydrogenase E1 component subunit alpha: BCKDHA; 2-oxoisovalerate dehydrogenase E1 component subunit beta: BCKDHB.
* (S)-2-Methylbutanoyl-CoA <=> [Dihydrolipoyllysine-residue (2-methylpropanoyl)transferase] S-(2-methylbutanoyl)dihydrolipoyllysine. (S)-2-Methylbutanoyl-CoA + Enzyme N6-(dihydrolipoyl)lysine <=> CoA + [Dihydrolipoyllysine-residue (2-methylpropanoyl)transferase] S-(2-methylbutanoyl)dihydrolipoyllysine (R03174, EC 2.3.1.168). Catalysed by 2-oxoisovalerate dehydrogenase E2 component (dihydrolipoyl transacylase): DBT.
* D-Fructose <=> D-Fructose 6-phosphate. ATP + D-Fructose <=> ADP + D-Fructose 6-phosphate (R00760, EC 2.7.1.1). Catalysed by hexokinase: 100614100, HKDC1, HK1, HK3, HK2.
* D-Fructose <=> D-Fructose 1-phosphate. ATP + D-Fructose <=> ADP + D-Fructose 1-phosphate (R00866, EC 2.7.1.3). Catalysed by ketohexokinase: KHK (740614).
* D-Fructose 1-phosphate <=> Glycerone phosphate. D-Fructose 1-phosphate <=> Glycerone phosphate + D-Glyceraldehyde (R02568, EC 4.1.2.13). Catalysed by fructose-bisphosphate aldolase, class I: ALDOA, ALDOB, ALDOC.
* alpha-D-Glucose <=> beta-D-Glucose (R01602, EC 5.1.3.3). Catalysed by aldose 1-epimerase: GALM.
* beta-D-Glucose <=> beta-D-Glucose 6-phosphate. ATP + beta-D-Glucose <=> ADP + beta-D-Glucose 6-phosphate (R01600, EC 2.7.1.1, 2.7.1.2). Catalysed by hexokinase: 100614100, HKDC1, HK1, HK3, HK2; glucokinase: GCK.
* beta-D-Glucose <=> beta-D-Glucose 6-phosphate. beta-D-Glucose + ADP <=> beta-D-Glucose 6-phosphate + AMP (R09086, EC 2.7.1.147). Catalysed by ADP-dependent glucokinase: ADPGK.
* alpha-D-Glucose <=> Dextrin. Dextrin + H2O <=> D-Glucose + Dextrin (R01791, EC 3.2.1.10, 3.2.1.3). Catalysed by sucrase-isomaltase: SI (470988); maltase-glucoamylase: MGAM (463789), MGAM2 (463790).
* alpha-D-Glucose 6-phosphate <=> alpha-D-Glucose. alpha-D-Glucose 6-phosphate + H2O <=> alpha-D-Glucose + Orthophosphate (R01788, EC 3.1.3.9). Catalysed by glucose-6-phosphatase: G6PC1 (454703), G6PC3 (454720), G6PC2 (741431).
* (Man)1 (Ser/Thr)1 <=> (GlcNAc)1 (Man)1 (Ser/Thr)1. UDP-N-acetyl-D-glucosamine + G13027 <=> UDP + G13026 (R07619, EC 2.4.1.-). Catalysed by beta-1,2-N-acetylglucosaminyltransferase: POMGNT1 (456564).
* (GlcNAc)1 (Man)1 (Ser/Thr)1 <=> (GlcNAc)2 (Man)1 (Ser/Thr)1. UDP-N-acetyl-D-glucosamine + G13026 <=> UDP + G13028 (R07621, EC 2.4.1.-). Catalysed by mannosyl alpha-1,6-glycoprotein beta-1,6-N-acetyl-glucosaminyltransferase, isozyme B: MGAT5B.
* CTP <=> CMP. CTP + H2O <=> CMP + Diphosphate (R00515, EC 3.6.1.9, 3.6.1.-). Catalysed by ectonucleotide pyrophosphatase/phosphodiesterase family member 1/3: ENPP3, ENPP1; putative bifunctional nucleoside triphosphate pyrophosphatase / methyltransferase: ASMTL (739415).
* CMP <=> Cytidine. CMP + H2O <=> Cytidine + Orthophosphate (R00511, EC 3.1.3.5, 3.1.3.91). Catalysed by 5'-nucleotidase: NT5C2, NT5M, NT5C1A, NT5C1B, NT5DC4, NT5C; 5'-nucleotidase: NT5E; 7-methylguanosine nucleotidase: NT5C3A (472343), 739661, NT5C3B (743177).
* Cytidine <=> Uridine. Cytidine + H2O <=> Uridine + Ammonia (R01878, EC 3.5.4.5). Catalysed by cytidine deaminase: CDA (744046); cytidine deaminase: CDADC1 (467357).
* Malonate <=> Malonyl-CoA. ATP + Malonate + CoA <=> AMP + Diphosphate + Malonyl-CoA (R12300, EC 6.2.1.76, 6.2.1.-). Catalysed by malonyl-CoA/methylmalonyl-CoA synthetase: ACSF3.
* CMP <=> Cytidine. ATP + Cytidine <=> ADP + CMP (R00513, EC 2.7.1.48). Catalysed by uridine kinase: UCKL1 (458424), UCK1 (745004), UCK2 (748077).
* CMP <=> Cytidine. UTP + Cytidine <=> UDP + CMP (R00516). Catalysed by uridine kinase: UCKL1, UCK1, UCK2.
* CMP <=> Cytidine. GTP + Cytidine <=> GDP + CMP (R00517, EC 2.7.1.48). Catalysed by uridine kinase: UCKL1, UCK1, UCK2.
* CMP <=> Cytidine. dATP + Cytidine <=> dADP + CMP (R01548). Catalysed by uridine kinase: UCKL1, UCK1, UCK2.
* CMP <=> Cytidine. dGTP + Cytidine <=> dGDP + CMP (R02091). Catalysed by uridine kinase: UCKL1, UCK1, UCK2.
* CMP <=> Cytidine. dCTP + Cytidine <=> dCDP + CMP (R02371). Catalysed by uridine kinase: UCKL1, UCK1, UCK2.
* CMP <=> Cytidine. dUTP + Cytidine <=> dUDP + CMP (R02372). Catalysed by uridine kinase: UCKL1, UCK1, UCK2.
* CTP <=> CDP. CTP + H2O <=> CDP + Orthophosphate (R00569, EC 3.6.1.5). Catalysed by apyrase: ENTPD1, ENTPD3, ENTPD8.
* CDP <=> CMP. ATP + CMP <=> ADP + CDP (R00512, EC 2.7.4.14). Catalysed by UMP-CMP kinase: CMPK1; UMP-CMP kinase 2, mitochondrial: CMPK2.
* CDP <=> CMP. CDP + H2O <=> CMP + Orthophosphate (R00514, EC 3.6.1.5). Catalysed by apyrase: ENTPD1, ENTPD3, ENTPD8.
* dCTP <=> dCMP. dCTP + H2O <=> dCMP + Diphosphate (R01668, EC 3.6.1.12). Catalysed by dCTP diphosphatase: DCTPP1 (467948).
* UTP <=> UDP. UTP + H2O <=> UDP + Orthophosphate (R00159, EC 3.6.1.5). Catalysed by apyrase: ENTPD1, ENTPD3, ENTPD8.
* dUDP <=> dUMP. ATP + dUMP <=> ADP + dUDP (R02098, EC 2.7.4.9). Catalysed by dTMP kinase: DTYMK.
* dUMP <=> dCMP. dCMP + H2O <=> dUMP + Ammonia (R01663, EC 3.5.4.12). Catalysed by dCMP deaminase: DCTD (461620).
* L-Lysine + Biotin <=> Biocytin. Biocytin + H2O <=> Biotin + L-Lysine (R01077, EC 3.5.1.12). Catalysed by biotinidase: BTD (470760).
* D-Proline <=> 1-Pyrroline-2-carboxylate. D-Proline + Oxygen <=> 1-Pyrroline-2-carboxylate + Hydrogen peroxide (R02894, EC 1.4.3.3). Catalysed by D-amino-acid oxidase: DAO.
* Cadaverine <=> 5-Aminopentanal. Cadaverine + H2O + Oxygen <=> 5-Aminopentanal + Ammonia + Hydrogen peroxide (R06740, EC 1.4.3.21). Catalysed by primary-amine oxidase: 107969159, AOC2 (107969160), AOC3 (454702).
* (S)-2,3,4,5-Tetrahydropyridine-2-carboxylate <=> L-Pipecolate. L-Pipecolate + Oxygen <=> (S)-2,3,4,5-Tetrahydropyridine-2-carboxylate + Hydrogen peroxide (R02204, EC 1.5.3.7). Catalysed by sarcosine oxidase / L-pipecolate oxidase: PIPOX.
* L-Serine <=> D-Serine (R00589, EC 5.1.1.18). Catalysed by serine racemase: SRR (747543).
* L-Serine <=> Dehydroalanine. L-Serine <=> Dehydroalanine + H2O (R00590, EC 4.3.1.17). Catalysed by L-serine/L-threonine ammonia-lyase: SDS, SDSL.
* L-Serine <=> L-Cysteine. L-Serine + Hydrogen sulfide <=> L-Cysteine + H2O (R00891, EC 4.2.1.22). Catalysed by cystathionine beta-synthase: CBS.
* L-Serine <=> 5,10-Methylenetetrahydromethanopterin. L-Serine + 5,6,7,8-Tetrahydromethanopterin <=> 5,10-Methylenetetrahydromethanopterin + Glycine + H2O (R09099, EC 2.1.2.1). Catalysed by glycine hydroxymethyltransferase: SHMT2, SHMT1.
* Chitin <=> N-Acetyl-D-glucosamine. Chitin + H2O <=> N-Acetyl-D-glucosamine + Chitin (R01206, EC 3.2.1.14). Catalysed by chitinase: CHIA (457114), CHIT1 (457641).
* N-Acetyl-D-glucosamine <=> N-Acetyl-D-mannosamine (R01207, EC 5.1.3.8). Catalysed by N-acylglucosamine 2-epimerase: RENBP (741507).
* Chitin <=> Chitobiose. Chitin + H2O <=> Chitobiose + Chitin (R02334, EC 3.2.1.14). Catalysed by chitinase: CHIA, CHIT1.
* Chitobiose <=> N-Acetyl-D-glucosamine. Chitobiose + H2O <=> 2 N-Acetyl-D-glucosamine (R00022, EC 3.2.1.52). Catalysed by hexosaminidase: HEXB, CELF6.
* Uroporphyrinogen I <=> Coproporphyrinogen I. Uroporphyrinogen I <=> Coproporphyrinogen I + 4 CO2 (R04972, EC 4.1.1.37). Catalysed by uroporphyrinogen decarboxylase: UROD.
* Heme <=> Biliverdin. Heme + 3 [Reduced NADPH---hemoprotein reductase] + 3 Oxygen <=> Biliverdin + CO + Fe2+ + 3 [Oxidized NADPH---hemoprotein reductase] + 3 H2O (R00311, EC 1.14.14.18). Catalysed by heme oxygenase 1: HMOX1 (470195); heme oxygenase 2: HMOX2 (453880).
* Heme <=> Cytochrome c. Cytochrome c <=> Apocytochrome c + Heme (R02480, EC 4.4.1.17). Catalysed by cytochrome c heme-lyase: HCCS (465489).
* Heme <=> Heme O. Heme + H2O + trans,trans-Farnesyl diphosphate <=> Heme O + Diphosphate (R07411, EC 2.5.1.141). Catalysed by heme o synthase: COX10 (465445).
* Heme O <=> Heme A. Heme O + H2O + 2 Acceptor <=> Heme A + 2 Reduced acceptor (R07412, EC 1.17.99.9). Catalysed by heme a synthase: COX15 (744451).
* L-Proline <=> Hydroxyproline. L-Proline + 2-Oxoglutarate + Oxygen <=> Hydroxyproline + Succinate + CO2 (R01252, EC 1.14.11.2). Catalysed by prolyl 4-hydroxylase: P4HA1 (450891), P4HA2 (462047), P4HA3 (748564).
* Hydroxyproline <=> L-1-Pyrroline-3-hydroxy-5-carboxylate. Hydroxyproline + NAD+ <=> L-1-Pyrroline-3-hydroxy-5-carboxylate + NADH + H+ (R03291, EC 1.5.1.2). Catalysed by pyrroline-5-carboxylate reductase: PYCR1, PYCR2, PYCR3.
* Hydroxyproline <=> L-1-Pyrroline-3-hydroxy-5-carboxylate. Hydroxyproline + NADP+ <=> L-1-Pyrroline-3-hydroxy-5-carboxylate + NADPH + H+ (R03293, EC 1.5.1.2). Catalysed by pyrroline-5-carboxylate reductase: PYCR1, PYCR2, PYCR3.
* Hydroxyproline <=> L-1-Pyrroline-3-hydroxy-5-carboxylate. Hydroxyproline + Quinone <=> L-1-Pyrroline-3-hydroxy-5-carboxylate + Hydroquinone (R03295, EC 1.5.5.3). Catalysed by hydroxyproline dehydrogenase: PRODH2 (469076).
* alpha-D-Ribose 1-phosphate <=> D-Ribose 5-phosphate (R01057, EC 5.4.2.2, 5.4.2.7). Catalysed by phosphoglucomutase: PGM1; phosphoglucomutase / phosphopentomutase: PGM2.
* UMP <=> UTP. UTP + H2O <=> UMP + Diphosphate (R00662, EC 3.6.1.9, 3.6.1.-). Catalysed by ectonucleotide pyrophosphatase/phosphodiesterase family member 1/3: ENPP3, ENPP1; putative bifunctional nucleoside triphosphate pyrophosphatase / methyltransferase: ASMTL.
* UMP <=> Uridine. UMP + H2O <=> Uridine + Orthophosphate (R00963, EC 3.1.3.5). Catalysed by 5'-nucleotidase: NT5C2, NT5M, NT5C1A, NT5C1B, NT5DC4, NT5C; 5'-nucleotidase: NT5E.
* UMP <=> Uridine. UTP + Uridine <=> UDP + UMP (R00967). Catalysed by uridine kinase: UCKL1, UCK1, UCK2.
* UMP <=> Uridine. GTP + Uridine <=> GDP + UMP (R00968, EC 2.7.1.48). Catalysed by uridine kinase: UCKL1, UCK1, UCK2.
* UMP <=> Uridine. ITP + Uridine <=> IDP + UMP (R00970). Catalysed by uridine kinase: UCKL1, UCK1, UCK2.
* UMP <=> Uridine. dGTP + Uridine <=> dGDP + UMP (R01880). Catalysed by uridine kinase: UCKL1, UCK1, UCK2.
* UMP <=> Uridine. dTTP + Uridine <=> dTDP + UMP (R02097). Catalysed by uridine kinase: UCKL1, UCK1, UCK2.
* UMP <=> Uridine. dCTP + Uridine <=> dCDP + UMP (R02327). Catalysed by uridine kinase: UCKL1, UCK1, UCK2.
* UMP <=> Uridine. dUTP + Uridine <=> dUDP + UMP (R02332). Catalysed by uridine kinase: UCKL1, UCK1, UCK2.
* Riboflavin <=> FMN. FMN + H2O <=> Riboflavin + Orthophosphate (R00548, EC 3.1.3.2). Catalysed by tartrate-resistant acid phosphatase type 5: ACP5 (104003264); low molecular weight phosphotyrosine protein phosphatase: ACP1; lysosomal acid phosphatase: ACP2 (451166).
* FAD <=> FMN. FAD + H2O <=> AMP + FMN (R00160, EC 3.6.1.9). Catalysed by ectonucleotide pyrophosphatase/phosphodiesterase family member 1/3: ENPP3, ENPP1.
* Thiamin diphosphate <=> Thiamin monophosphate. Thiamin diphosphate + H2O <=> Thiamin monophosphate + Orthophosphate (R00615, EC 3.6.1.15). Catalysed by nucleoside-triphosphatase: NTPCR.
* Thiamin diphosphate <=> Thiamin triphosphate. Thiamin triphosphate + H2O <=> Thiamin diphosphate + Orthophosphate (R00618, EC 3.6.1.28). Catalysed by thiamine-triphosphatase: THTPA (745282).
* Thiamin diphosphate <=> Thiamin triphosphate. Thiamin diphosphate + ADP <=> Thiamin triphosphate + AMP (R11319, EC 2.7.4.3). Catalysed by adenylate kinase: 107969652, AK4, AK7, AK2, AK5, AK1, AK8.
* 1-Phosphatidyl-D-myo-inositol <=> Inositol 1-phosphate. 1-Phosphatidyl-D-myo-inositol + H2O <=> Inositol 1-phosphate + 1,2-Diacyl-sn-glycerol (R03332, EC 3.1.4.11). Catalysed by phosphatidylinositol phospholipase C, gamma-1: PLCG1; phosphatidylinositol phospholipase C, delta: PLCD1, PLCD3, PLCD4; phosphatidylinositol phospholipase C, beta: PLCB3, PLCB2, PLCB4, PLCB1; phosphatidylinositol phospholipase C, gamma-2: PLCG2; phosphatidylinositol phospholipase C, epsilon: PLCE1; phosphatidylinositol phospholipase C, zeta: PLCZ1; phosphatidylinositol phospholipase C, eta: PLCH2, PLCH1.
* Inositol 1-phosphate <=> myo-Inositol. Inositol 1-phosphate + H2O <=> myo-Inositol + Orthophosphate (R01185, EC 3.1.3.25). Catalysed by myo-inositol-1(or 4)-monophosphatase: IMPA1, IMPA2, 472936.
* myo-Inositol + CDP-diacylglycerol <=> 1-Phosphatidyl-D-myo-inositol. CDP-diacylglycerol + myo-Inositol <=> CMP + 1-Phosphatidyl-D-myo-inositol (R01802, EC 2.7.8.11). Catalysed by CDP-diacylglycerol--inositol 3-phosphatidyltransferase: CDIPT (454028).
* 1-Phosphatidyl-D-myo-inositol <=> 1-Phosphatidyl-1D-myo-inositol 3-phosphate. ATP + 1-Phosphatidyl-D-myo-inositol <=> ADP + 1-Phosphatidyl-1D-myo-inositol 3-phosphate (R03362, EC 2.7.1.137, 2.7.1.154). Catalysed by phosphatidylinositol 3-kinase: PIK3C3 (455385); phosphatidylinositol-4-phosphate 3-kinase: PIK3C2A (451052), PIK3C2B (457657), PIK3C2G (465321).
* 1-Phosphatidyl-D-myo-inositol <=> 1-Phosphatidyl-1D-myo-inositol 3-phosphate. 1-Phosphatidyl-1D-myo-inositol 3-phosphate + H2O <=> 1-Phosphatidyl-D-myo-inositol + Orthophosphate (R03363, EC 3.1.3.64, 3.1.3.67). Catalysed by myotubularin: MTM1 (465904); phosphatidylinositol-3,4,5-trisphosphate 3-phosphatase and dual-specificity protein phosphatase PTEN: 107976636, PTEN (466142).
* 1-Phosphatidyl-D-myo-inositol <=> 1-Phosphatidyl-1D-myo-inositol 4-phosphate. 1-Phosphatidyl-1D-myo-inositol 4-phosphate + H2O <=> 1-Phosphatidyl-D-myo-inositol + Orthophosphate (R11680, EC 3.1.3.-). Catalysed by phosphatidylinositol 4-phosphatase: SACM1L (460317); phosphatidylinositol 4-phosphatase: INPP5F (450780).
* 1-Phosphatidyl-1D-myo-inositol 4-phosphate <=> 1-Phosphatidyl-D-myo-inositol 4,5-bisphosphate. 1-Phosphatidyl-D-myo-inositol 4,5-bisphosphate + H2O <=> 1-Phosphatidyl-1D-myo-inositol 4-phosphate + Orthophosphate (R04404, EC 3.1.3.36). Catalysed by inositol polyphosphate 5-phosphatase INPP5B/F: INPP5B (456767), OCRL (465851); inositol polyphosphate 5-phosphatase INPP5E: INPP5E (748603); synaptojanin: SYNJ2 (463094), SYNJ1 (473959).
* 1-Phosphatidyl-1D-myo-inositol 4-phosphate <=> 1-Phosphatidyl-1D-myo-inositol 3,4-bisphosphate. ATP + 1-Phosphatidyl-1D-myo-inositol 4-phosphate <=> ADP + 1-Phosphatidyl-1D-myo-inositol 3,4-bisphosphate (R05795, EC 2.7.1.154). Catalysed by phosphatidylinositol-4-phosphate 3-kinase: PIK3C2A, PIK3C2B, PIK3C2G.
* 1-Phosphatidyl-1D-myo-inositol 3,4-bisphosphate <=> 1-Phosphatidyl-1D-myo-inositol 3-phosphate. 1-Phosphatidyl-1D-myo-inositol 3,4-bisphosphate + H2O <=> 1-Phosphatidyl-1D-myo-inositol 3-phosphate + Orthophosphate (R07299, EC 3.1.3.66). Catalysed by inositol polyphosphate-4-phosphatase: INPP4B, INPP4A.
* (GlcN)1 (Ino-P)1 <=> 6-(alpha-D-glucosaminyl)-1D-myo-inositol. G00144 + H2O <=> 6-(alpha-D-glucosaminyl)-1D-myo-inositol + Phosphatidate (R06623, EC 3.1.4.50). Catalysed by glycosylphosphatidylinositol phospholipase D: GPLD1 (462473).
* (GlcN)1 (Ino(acyl)-P)1 (Man)3 (EtN)1 (P)1 <=> (GlcN)1 (Ino(acyl)-P)1 (Man)4 (EtN)1 (P)1. Dolichyl phosphate D-mannose + G00149 <=> Dolichyl phosphate + G00140 (R07129, EC 2.4.1.-). Catalysed by GPI mannosyltransferase 4: PIGZ (743894).
* (GlcN)1 (Ino(acyl)-P)1 (Man)4 (EtN)1 (P)1 <=> (GlcN)1 (Ino(acyl)-P)1 (Man)4 (EtN)2 (P)2. Phosphatidylethanolamine + G00140 <=> 1,2-Diacyl-sn-glycerol + G00141 (R05923, EC 2.7.-.-). Catalysed by GPI ethanolamine phosphate transferase 2/3 subunit F: PIGF; GPI ethanolamine phosphate transferase 3 subunit O: PIGO.
* (GlcN)1 (Ino(acyl)-P)1 (Man)4 (EtN)2 (P)2 <=> (GlcN)1 (Ino(acyl)-P)1 (Man)4 (EtN)3 (P)3. Phosphatidylethanolamine + G00141 <=> 1,2-Diacyl-sn-glycerol + G00151 (R05924, EC 2.7.-.-). Catalysed by GPI ethanolamine phosphate transferase 2/3 subunit F: PIGF; ethanolamine phosphate transferase 2 subunit G: PIGG.
* Menaquinone <=> Menaquinol. Menaquinone + H+ + NADH <=> Menaquinol + NAD+ (R02964, EC 1.6.5.2). Catalysed by NAD(P)H dehydrogenase (quinone): NQO1 (468012).
* 2-Polyprenyl-6-methoxyphenol <=> 2-Polyprenyl-6-methoxy-1,4-benzoquinone. 2-Polyprenyl-6-methoxyphenol + Oxygen <=> 2-Polyprenyl-6-methoxy-1,4-benzoquinone + H2O (R08773, EC 1.14.13.-). Catalysed by 4-hydroxy-3-polyprenylbenzoate 5-hydroxylase / 2-methoxy-6-polyprenylphenol 4-hydroxylase: COQ6.
* 2-Polyprenyl-6-methoxy-1,4-benzoquinone <=> 2-Polyprenyl-3-methyl-6-methoxy-1,4-benzoquinone. 2-Polyprenyl-6-methoxy-1,4-benzoquinone + S-Adenosyl-L-methionine <=> 2-Polyprenyl-3-methyl-6-methoxy-1,4-benzoquinone + S-Adenosyl-L-homocysteine (R08774). Catalysed by 2-methoxy-6-polyprenyl-1,4-benzoquinol methylase: COQ5.
* 2-Polyprenyl-3-methyl-6-methoxy-1,4-benzoquinone <=> 2-Polyprenyl-3-methyl-5-hydroxy-6-methoxy-1,4-benzoquinone. 2-Polyprenyl-3-methyl-6-methoxy-1,4-benzoquinone + Reduced acceptor + Oxygen <=> 2-Polyprenyl-3-methyl-5-hydroxy-6-methoxy-1,4-benzoquinone + Acceptor + H2O (R08775, EC 1.14.13.-). Catalysed by 3-demethoxyubiquinol 3-hydroxylase: COQ7.
* L-Homocysteine <=> L-Methionine. S-Methyl-L-methionine + L-Homocysteine <=> 2 L-Methionine (R11063, EC 2.1.1.10). Catalysed by homocysteine S-methyltransferase: BHMT2 (471829).
* UDP-glucose <=> D-Glucose 1-phosphate. UDP-glucose + H2O <=> UMP + D-Glucose 1-phosphate (R00287, EC 3.6.1.9). Catalysed by ectonucleotide pyrophosphatase/phosphodiesterase family member 1/3: ENPP3, ENPP1.
* Sucrose <=> D-Glucose + D-Fructose. Sucrose + H2O <=> D-Fructose + D-Glucose (R00801, EC 3.2.1.10, 3.2.1.20, 3.2.1.48). Catalysed by sucrase-isomaltase: SI; maltase-glucoamylase: MGAM, MGAM2; lysosomal alpha-glucosidase: GAA (454940); neutral alpha-glucosidase C: 453361.
* D-Glucose 1-phosphate <=> alpha-D-Glucose 1,6-bisphosphate. 3-Phospho-D-glyceroyl phosphate + D-Glucose 1-phosphate <=> 3-Phospho-D-glycerate + alpha-D-Glucose 1,6-bisphosphate (R01660, EC 2.7.1.106). Catalysed by glucose-1,6-bisphosphate synthase: PGM2L1 (451420).
* alpha,alpha-Trehalose <=> D-Glucose. alpha,alpha-Trehalose + H2O <=> 2 D-Glucose (R00010, EC 3.2.1.28). Catalysed by alpha,alpha-trehalase: TREH (466800).
* UDP-glucuronate <=> D-Glucuronate. UDP-glucuronate + H2O <=> UDP + D-Glucuronate (R08615, EC 2.4.1.17). Catalysed by glucuronosyltransferase: 100611992, 107971404, 107973969, 129143733, UGT2B4, 461287, 461289, 471217, UGT2B7, 471219, UGT2A3, UGT2A2, 743607.
* D-Glucuronolactone <=> D-Glucarate. D-Glucuronolactone + NAD+ + 2 H2O <=> D-Glucarate + NADH + H+ (R02957, EC 1.2.1.3). Catalysed by aldehyde dehydrogenase (NAD+): ALDH2, ALDH3A2, ALDH1B1; aldehyde dehydrogenase family 9 member A1: ALDH9A1; aldehyde dehydrogenase family 7 member A1: ALDH7A1.
* L-Arabitol <=> L-Arabinose. L-Arabitol + NAD+ <=> L-Arabinose + NADH + H+ (R01758, EC 1.1.1.21). Catalysed by aldehyde reductase: AKR1B10 (463867), AKR1B15 (736853), AKR1B1 (737737).
* L-Arabitol <=> L-Arabinose. L-Arabitol + NADP+ <=> L-Arabinose + NADPH + H+ (R01759, EC 1.1.1.21). Catalysed by aldehyde reductase: AKR1B10, AKR1B15, AKR1B1.
* (GlcNAc)3 (Man)3 (Asn)1 <=> (GlcNAc)3 (LFuc)1 (Man)3 (Asn)1. GDP-L-fucose + G00014 <=> GDP + G10770 (R09319, EC 2.4.1.68). Catalysed by glycoprotein 6-alpha-L-fucosyltransferase: FUT8.
* (Gal)1 (GlcNAc)3 (LFuc)1 (Man)3 (Asn)1 <=> (Gal)1 (GlcNAc)2 (LFuc)1 (Man)3 (Asn)1. G13057 + H2O <=> N-Acetyl-D-glucosamine + G13058 (R09323, EC 3.2.1.52). Catalysed by hexosaminidase: HEXD (454992).
* Indole-3-acetaldehyde <=> Indole-3-acetate. Indole-3-acetaldehyde + NAD+ + H2O <=> Indole-3-acetate + NADH + H+ (R02678, EC 1.2.1.3). Catalysed by aldehyde dehydrogenase (NAD+): ALDH2, ALDH3A2, ALDH1B1; aldehyde dehydrogenase family 9 member A1: ALDH9A1; aldehyde dehydrogenase family 7 member A1: ALDH7A1.
* L-Tryptophan <=> Indolepyruvate. L-Tryptophan + H2O + Oxygen <=> Indolepyruvate + Ammonia + Hydrogen peroxide (R00677, EC 1.4.3.2). Catalysed by L-amino-acid oxidase: IL4I1.
* 3,4-Dihydroxyphenylacetaldehyde <=> 3,4-Dihydroxyphenylacetate. 3,4-Dihydroxyphenylacetaldehyde + NAD+ + H2O <=> 3,4-Dihydroxyphenylacetate + NADH + H+ (R03300, EC 1.2.1.5). Catalysed by aldehyde dehydrogenase (NAD(P)+): ALDH3B2, ALDH3A1, ALDH3B1.
* 3,4-Dihydroxyphenylacetaldehyde <=> 3,4-Dihydroxyphenylacetate. 3,4-Dihydroxyphenylacetaldehyde + NADP+ + H2O <=> 3,4-Dihydroxyphenylacetate + NADPH + H+ (R03302, EC 1.2.1.5). Catalysed by aldehyde dehydrogenase (NAD(P)+): ALDH3B2, ALDH3A1, ALDH3B1.
* L-Formylkynurenine <=> Formylanthranilate. L-Formylkynurenine + H2O <=> Formylanthranilate + L-Alanine (R03936, EC 3.7.1.3). Catalysed by kynureninase: KYNU.
* Formylanthranilate <=> Anthranilate. Formylanthranilate + H2O <=> Formate + Anthranilate (R00988, EC 3.5.1.9). Catalysed by arylformamidase: AFMID.
* Anthranilate <=> L-Kynurenine. L-Kynurenine + H2O <=> Anthranilate + L-Alanine (R00987, EC 3.7.1.3). Catalysed by kynureninase: KYNU.
* L-Kynurenine <=> 4-(2-Aminophenyl)-2,4-dioxobutanoate. L-Kynurenine + 2-Oxoglutarate <=> 4-(2-Aminophenyl)-2,4-dioxobutanoate + L-Glutamate (R01956, EC 2.6.1.7). Catalysed by kynurenine---oxoglutarate transaminase / cysteine-S-conjugate beta-lyase / glutamine---phenylpyruvate transaminase: KYAT3, KYAT1; kynurenine/2-aminoadipate aminotransferase: AADAT.
* 3-Hydroxyanthranilate <=> Cinnavalininate. 2 3-Hydroxyanthranilate + 4 Oxygen <=> Cinnavalininate + 2 Superoxide + 2 Hydrogen peroxide + 2 H+ (R02670, EC 1.11.1.6). Catalysed by catalase: CAT.
* Nicotinate D-ribonucleotide <=> Nicotinate. Nicotinate D-ribonucleotide + Diphosphate + ADP + Orthophosphate <=> Nicotinate + 5-Phospho-alpha-D-ribose 1-diphosphate + ATP + H2O + H+ (R01724, EC 6.3.4.21). Catalysed by nicotinate phosphoribosyltransferase: NAPRT (739858).
* Nicotinamide <=> 1-Methylnicotinamide. S-Adenosyl-L-methionine + Nicotinamide + H+ <=> S-Adenosyl-L-homocysteine + 1-Methylnicotinamide (R01269, EC 2.1.1.1). Catalysed by nicotinamide N-methyltransferase: NNMT (451558).
* 1-Methylnicotinamide <=> N1-Methyl-4-pyridone-5-carboxamide. 1-Methylnicotinamide + Oxygen + H2O <=> N1-Methyl-4-pyridone-5-carboxamide + Hydrogen peroxide + H+ (R04085, EC 1.2.3.1). Catalysed by aldehyde oxidase: AOX1, 747025.
* 1-Methylnicotinamide <=> N1-Methyl-2-pyridone-5-carboxamide. 1-Methylnicotinamide + Oxygen + H2O <=> N1-Methyl-2-pyridone-5-carboxamide + Hydrogen peroxide + H+ (R08408, EC 1.2.3.1). Catalysed by aldehyde oxidase: AOX1, 747025.
* Nicotinate D-ribonucleotide <=> Deamino-NAD+. Deamino-NAD+ + H2O <=> AMP + Nicotinate D-ribonucleotide (R03004, EC 3.6.1.22, 3.6.1.9). Catalysed by ectonucleotide pyrophosphatase/phosphodiesterase family member 1/3: ENPP3, ENPP1; NAD+ diphosphatase: NUDT12 (461977), NUDT13 (736683).
* Nicotinate D-ribonucleotide <=> Nicotinate D-ribonucleoside. Nicotinate D-ribonucleotide + H2O <=> Nicotinate D-ribonucleoside + Orthophosphate (R03346, EC 3.1.3.5). Catalysed by 5'-nucleotidase: NT5C2, NT5M, NT5C1A, NT5C1B, NT5DC4, NT5C; 5'-nucleotidase: NT5E.
* Nicotinate D-ribonucleoside <=> Nicotinate. Nicotinate D-ribonucleoside + Orthophosphate <=> Nicotinate + alpha-D-Ribose 1-phosphate + H+ (R02295, EC 2.4.2.1). Catalysed by purine-nucleoside phosphorylase: PNP.
* Nicotinate D-ribonucleotide <=> Nicotinate D-ribonucleoside. Nicotinate D-ribonucleotide + ADP <=> Nicotinate D-ribonucleoside + ATP (R03347, EC 2.7.1.173). Catalysed by nicotinamide/nicotinate riboside kinase: NMRK2 (107969575), NMRK1 (464531).
* NAD+ <=> Nicotinamide. NAD+ + H2O <=> Nicotinamide + ADP-ribose (R00102, EC 3.2.2.6). Catalysed by ADP-ribosyl cyclase 1: CD38 (745433); ADP-ribosyl cyclase 2: BST1 (461126); NAD(+) hydrolase SARM1: SARM1 (738203).
* NAD+ <=> NADP+. ATP + NAD+ <=> ADP + NADP+ (R00104, EC 2.7.1.23). Catalysed by NAD+ kinase: NADK (457207), NADK2 (461919).
* NAD+ <=> Nicotinamide. NAD+ + Histone N6-acetyl-L-lysine + H2O <=> Nicotinamide + Histone-L-lysine + O-Acetyl-ADP-ribose + H+ (R10633, EC 2.3.1.286). Catalysed by NAD-dependent protein deacetylase sirtuin 1: SIRT1 (107966703); NAD-dependent protein deacetylase sirtuin 2: SIRT2 (456013); NAD-dependent protein deacetylase sirtuin 3: SIRT3 (450911); NAD-dependent protein deacetylase/lipoamidase sirtuin 4: SIRT4 (742235); NAD-dependent protein deacetylase sirtuin 5: SIRT5 (747069); NAD-dependent protein deacetylase sirtuin 6: SIRT6 (737026); NAD-dependent protein deacetylase sirtuin 7: SIRT7 (454975).
* NAD+ <=> Nicotinamide. NAD+ + Protein N6-acetyl-L-lysine + H2O <=> Nicotinamide + Protein lysine + O-Acetyl-ADP-ribose + H+ (R10634, EC 2.3.1.286). Catalysed by NAD-dependent protein deacetylase sirtuin 1: SIRT1; NAD-dependent protein deacetylase sirtuin 2: SIRT2; NAD-dependent protein deacetylase sirtuin 3: SIRT3; NAD-dependent protein deacetylase/lipoamidase sirtuin 4: SIRT4; NAD-dependent protein deacetylase sirtuin 5: SIRT5; NAD-dependent protein deacetylase sirtuin 6: SIRT6; NAD-dependent protein deacetylase sirtuin 7: SIRT7.
* NAD+ <=> NADP+. NADPH + NAD+ + H+ <=> NADP+ + NADH + H+ (R13176, EC 7.1.1.1). Catalysed by proton-translocating NAD(P)+ transhydrogenase: NNT (461888).
* dGDP <=> dGTP. dGTP + Pyruvate <=> dGDP + Phosphoenolpyruvate (R01858, EC 2.7.1.40). Catalysed by pyruvate kinase: 104002294, PKM; pyruvate kinase isozymes R/L: PKLR.
* dGDP <=> dGMP. ATP + dGMP <=> ADP + dGDP (R02090, EC 2.7.4.8). Catalysed by guanylate kinase: GUK1.
* dCDP <=> dCMP. ATP + dCMP <=> ADP + dCDP (R01665, EC 2.7.4.14). Catalysed by UMP-CMP kinase: CMPK1; UMP-CMP kinase 2, mitochondrial: CMPK2.
* dCDP <=> dCMP. dCDP + H2O <=> dCMP + Orthophosphate (R01667, EC 3.6.1.12). Catalysed by dCTP diphosphatase: DCTPP1.
* Links Enzyme N6-(lipoyl)lysine + 4-Methyl-2-oxopentanoate and [Dihydrolipoyllysine-residue (2-methylpropanoyl)transferase] S-(3-methylbutanoyl)dihydrolipoyllysine. 4-Methyl-2-oxopentanoate + Enzyme N6-(lipoyl)lysine <=> [Dihydrolipoyllysine-residue (2-methylpropanoyl)transferase] S-(3-methylbutanoyl)dihydrolipoyllysine + CO2 (R01702, EC 1.2.4.4). Catalysed by 2-oxoisovalerate dehydrogenase E1 component subunit alpha: BCKDHA; 2-oxoisovalerate dehydrogenase E1 component subunit beta: BCKDHB.
* L-Arginine <=> N(omega)-Hydroxyarginine. L-Arginine + Oxygen + NADPH + H+ <=> N(omega)-Hydroxyarginine + NADP+ + H2O (R00558, EC 1.14.13.39). Catalysed by nitric-oxide synthase, brain: NOS1 (467139); nitric-oxide synthase, inducible: NOS2 (455026); nitric-oxide synthase, endothelial: NOS3 (463893).
* N(omega)-Hydroxyarginine <=> Nitric oxide. NADPH + 2 N(omega)-Hydroxyarginine + 2 Oxygen + H+ <=> NADP+ + 2 Nitric oxide + 2 L-Citrulline + 2 H2O (R00111, EC 1.14.13.39). Catalysed by nitric-oxide synthase, brain: NOS1; nitric-oxide synthase, inducible: NOS2; nitric-oxide synthase, endothelial: NOS3.
* 4-Guanidinobutanoate <=> 4-Aminobutanoate. L-Arginine + 4-Aminobutanoate <=> L-Ornithine + 4-Guanidinobutanoate (R01989, EC 2.1.4.1). Catalysed by glycine amidinotransferase: GATM.
* 4-Aminobutanoate <=> Homocarnosine. ATP + L-Histidine + 4-Aminobutanoate <=> ADP + Orthophosphate + Homocarnosine (R01991, EC 6.3.2.11). Catalysed by carnosine synthase: CARNS1.
* 4-Aminobutanoate <=> Homocarnosine. Homocarnosine + H2O <=> 4-Aminobutanoate + L-Histidine (R01992, EC 3.4.13.18, 3.4.13.20). Catalysed by beta-Ala-His dipeptidase: CNDP1; cytosolic nonspecific dipeptidase: CNDP2.
* 4-Guanidinobutanoate <=> 4-Aminobutanoate. 4-Guanidinobutanoate + H2O <=> 4-Aminobutanoate + Urea (R01990, EC 3.5.3.7). Catalysed by taurocyamine/4-guanidinobutanoate/3-guanidinopropanoate hydrolase: AGMAT.
* D-Arginine <=> 5-Guanidino-2-oxopentanoate. D-Arginine + H2O + Oxygen <=> 5-Guanidino-2-oxopentanoate + Ammonia + Hydrogen peroxide (R02923, EC 1.4.3.3). Catalysed by D-amino-acid oxidase: DAO.
* L-Citrulline <=> L-Arginine. 2 L-Arginine + 4 Oxygen + 3 NADPH + 3 H+ <=> 2 Nitric oxide + 2 L-Citrulline + 3 NADP+ + 4 H2O (R00557, EC 1.14.13.39). Catalysed by nitric-oxide synthase, brain: NOS1; nitric-oxide synthase, inducible: NOS2; nitric-oxide synthase, endothelial: NOS3.
* Pyridoxal phosphate <=> Pyridoxamine phosphate. Pyridoxamine phosphate + H2O + Oxygen <=> Pyridoxal phosphate + Ammonia + Hydrogen peroxide (R00277, EC 1.4.3.5). Catalysed by pyridoxamine 5'-phosphate oxidase: PNPO.
* Pyridoxamine phosphate <=> Pyridoxamine. ATP + Pyridoxamine <=> ADP + Pyridoxamine phosphate (R02493, EC 2.7.1.35). Catalysed by pyridoxine kinase: PDXK.
* Pyridoxamine phosphate <=> Pyridoxamine. Pyridoxamine + Orthophosphate <=> Pyridoxamine phosphate + H2O (R02494, EC 3.1.3.74). Catalysed by pyridoxal phosphatase: SH3BP1; pyridoxal phosphate phosphatase PHOSPHO2: PHOSPHO2.
* D-Gluconic acid <=> D-Glucono-1,5-lactone. D-Glucono-1,5-lactone + H2O <=> D-Gluconic acid (R01519, EC 3.1.1.17). Catalysed by gluconolactonase: RGN.
* D-Gluconic acid <=> 6-Phospho-D-gluconate. ATP + D-Gluconic acid <=> ADP + 6-Phospho-D-gluconate (R01737, EC 2.7.1.12). Catalysed by gluconokinase: IDNK (742025).
* Tryptamine <=> Indole-3-acetaldehyde. Tryptamine + H2O + Oxygen <=> Indole-3-acetaldehyde + Ammonia + Hydrogen peroxide (R02173, EC 1.4.3.22, 1.4.3.4). Catalysed by monoamine oxidase: MAOB, MAOA; diamine oxidase: AOC1 (107975990).
